2702.475 (emmamglass/bacterialvaginosis_interactions): Streptomycin biosynthesis
Organism: Gardnerella vaginalis
3 reactions and 3 genes.
The model file names no subsystems; reactions are grouped by the subsystem or pathway that their identifiers have in BiGG, VMH, KEGG or MetaCyc, so a group may be only a fragment of its pathway.
Gene identifiers with a prefix, such as gva:HMPREF0424_1276, appear to be sequence matches in KEGG and can belong to other species.

1. 1D-myo-inositol-3-phosphate lyase (isomerizing), EC 5.5.1.4
   6-O-phosphonato-alpha-D-glucopyranose → Inositol 3-phosphate  (cytosol)
   Genes: gva:HMPREF0424_1276

2. Myo-Inositol-1(Or 4)-Monophosphatase, EC 3.1.3.25
   H2O + Inositol 3-phosphate → Phosphate + L-Inositol  (cytosol)
   Genes: gva:HMPREF0424_0896

3. Dtdp-Glucose 4,6-Dehydratase, EC 4.2.1.46
   dTDPglucose → dTDP-4-oxo-6-deoxy-D-glucose + H2O  (cytosol)
   Genes: gva:HMPREF0424_1177

Genes: gva:HMPREF0424_1276, gva:HMPREF0424_0896, gva:HMPREF0424_1177